One subsystem of Gut microbiome atlas model msp_0551, a genome-scale metabolic model of [Eubacterium] sp. CAG:192 (metagenomic species pangenome msp_0551): 10 reactions.
The model file names no subsystems; reactions are grouped by the subsystem or pathway that their identifiers have in BiGG, VMH, KEGG or MetaCyc, so a group may be only a fragment of its pathway.

reaction | equation | compartment | EC | gene rule | PMID
(S)-Malate:NADP+ oxidoreductase(oxaloacetate-decarboxylating) | NAD + L-Malate ⇌ NADH + CO2 + Pyruvate | cytosol | 1.1.1.38, 1.1.1.39, 1.1.1.40, 4.1.1.3 | - | -
ATP:pyruvate,water phosphotransferase | H2O + ATP + Pyruvate → Phosphate + AMP + Phosphoenolpyruvate + H+ | cytosol | 2.7.9.2 | - | -
ATP:pyruvate,orthophosphate phosphotransferase | PPi + AMP + Phosphoenolpyruvate → ATP + Phosphate + Pyruvate + H+ | cytosol | 2.7.9.1 | - | -
Acetyl-CoA:formate C-acetyltransferase | CoA + Pyruvate → Acetyl-CoA + Formate | cytosol | 2.3.1.54 | - | -
(S)-Malate:NADP+ oxidoreductase(oxaloacetate-decarboxylating) | NADP + L-Malate ⇌ NADPH + CO2 + Pyruvate | cytosol | 1.1.1.38, 1.1.1.39, 1.1.1.40, 4.1.1.3 | - | -
(R)-Lactate:NAD+ oxidoreductase | NADH + Pyruvate + H+ → NAD + D-Lactate | cytosol | 1.1.1.28 | - | -
NTP:pyruvate O2-phosphotransferase | Phosphoenolpyruvate + NDP → Pyruvate + NTP | cytosol | 2.7.1.40 | - | -
Oxaloacetate carboxy-lyase | Oxaloacetate + H+ → CO2 + Pyruvate | cytosol | 4.1.1.3 | - | -
Acetyl phosphate phosphohydrolase | H2O + Acetylphosphate → Phosphate + Acetate + 2 H+ | cytosol | 3.6.1.7 | - | -
S-(2-Hydroxyacyl)glutathione hydrolase | H2O + (R)-S-Lactoylglutathione → GSH + H+ + D-Lactate | cytosol | 3.1.2.6 | - | -

Subsystem: Pyruvate metabolism